AGORA2 Enterococcus faecalis 19116: Tyrosine metabolism
Organism: Enterococcus faecalis 19116
5 reactions and 6 genes.

- L-dopa + H+ -> CO2 + Dopamine in the cytosol. 3-Hydroxy-L-Tyrosine Carboxy-Lyase (EC 4.1.1.28), encoded by 1151195.3.1245.peg. MetaNetX MNXR94896.
- NAD+ + Prephenate -> 3-(4-hydroxyphenyl)pyruvate + CO2 + NADH in the cytosol. prephenate dehydrogenase (EC 1.3.1.12), encoded by 1151195.3.2098_15.peg. MetaNetX MNXR4402.
- 2-Oxoglutarate + L-tyrosine <-> 3-(4-hydroxyphenyl)pyruvate + L-glutamate in the cytosol. Tyrosine Transaminase (EC 2.6.1.1, 2.6.1.5, 2.6.1.57, 2.6.1.9), encoded by 1151195.3.1486_21.peg or 1151195.3.547_21.peg or 1151195.3.73_18.peg. KEGG R00734; MetaNetX MNXR105000.
- NADP+ + Prephenate -> 3-(4-hydroxyphenyl)pyruvate + CO2 + NADPH in the cytosol. PrephenateNADP+ oxidoreductase(decarboxylating) (EC 1.3.1.13), encoded by Q9K_RS17420. MetaNetX MNXR4403.
- H+ + L-tyrosine -> CO2 + Tyramine in the cytosol. L-Tyrosine Carboxy-Lyase (EC 4.1.1.25, 4.1.1.28), encoded by 1151195.3.1245.peg. KEGG R00736; MetaNetX MNXR104990.

Genes: 1151195.3.1245.peg, 1151195.3.2098_15.peg, Q9K_RS17420, 1151195.3.1486_21.peg, 1151195.3.547_21.peg, 1151195.3.73_18.peg